One subsystem of Path2Models BMID000000140596, a genome-scale metabolic model of Olsenella uli (strain ATCC 49627 / DSM 7084 / CIP 109912 / JCM 12494 / VPI D76D-27C): 2 reactions and 2 genes.
The model assigns no subsystems; reactions are grouped by the KEGG pathway of their KEGG reaction, so a group may be only a fragment of its pathway. Arrows are two-way because the pipeline did not curate directions.

- 2-oxoglutarate + L-tyrosine zwitterion <-> 3-(4-hydroxyphenyl)pyruvate + L-glutamate in the intracellular. L-tyrosine:2-oxoglutarate aminotransferase (EC 2.6.1.1, 2.6.1.5, 2.6.1.57, 2.6.1.9), encoded by OLSU_RS00500 or hisC. KEGG R00734.
- H(+) + H2O + dioxygen + L-tyrosine zwitterion <-> H(+) + NH4(+) + 3-(4-hydroxyphenyl)pyruvate + hydrogen peroxide in the intracellular. L-Tyrosine:oxygen oxidoreductase (deaminating) (EC 1.4.3.2), encoded by OLSU_RS00500 or hisC. KEGG R00729.

Subsystem: Isoquinoline alkaloid biosynthesis